Ribosome - Streptococcus pneumoniae gamPNI0373 (virulent serotype 1)
KEGG pathway spng03010
Organism: Streptococcus pneumoniae gamPNI0373 (virulent serotype 1) (Prokaryotes > Bacteria > Bacilli > Streptococcus)
The steps and any description are KEGG's general ones. This genome's genes are matched to them by orthology.
Class: Genetic Information Processing > Translation

[Genes]
rpsA (HMPREF1038_00875): 30S ribosomal protein S1 [K02945]
HMPREF1038_02223: ribosomal protein S2 [K02967]
rpsC (HMPREF1038_00272): 30S ribosomal protein S3 [K02982]
HMPREF1038_00148: ribosomal protein S4 [K02986]
rpsE (HMPREF1038_00283): 30S ribosomal protein S5 [K02988]
HMPREF1038_01527: ribosomal protein S6 [K02990]
rpsG (HMPREF1038_00327): 30S ribosomal protein S7 [K02992]
rpsH (HMPREF1038_00280): 30S ribosomal protein S8 [K02994]
rpsI (HMPREF1038_00351): 30S ribosomal protein S9 [K02996]
rpsJ (HMPREF1038_00265): 30S ribosomal protein S10 [K02946]
HMPREF1038_00290: 30S ribosomal protein S11 [K02948]
rpsL (HMPREF1038_00326): 30S ribosomal protein S12 [K02950]
rpsM (HMPREF1038_00289): 30S ribosomal protein S13 [K02952]
rpsN (HMPREF1038_00279): 30S ribosomal protein S14 [K02954]
rpsO (HMPREF1038_01612): 30S ribosomal protein S15 [K02956]
rpsP (HMPREF1038_00784): 30S ribosomal protein S16 [K02959]
rpsQ (HMPREF1038_00275): 30S ribosomal protein S17 [K02961]
HMPREF1038_01525: ribosomal protein S18 [K02963]
rpsS (HMPREF1038_00270): 30S ribosomal protein S19 [K02965]
rpsT (HMPREF1038_00847): 30S ribosomal protein S20 [K02968]
rpsU (HMPREF1038_01401): 30S ribosomal protein S21 [K02970]
HMPREF1038_00655: ribosomal protein L1 [K02863]
HMPREF1038_00269: ribosomal protein L2 [K02886]
rplC (HMPREF1038_00266): 50S ribosomal protein L3 [K02906]
rplD (HMPREF1038_00267): 50S ribosomal protein L4 [K02926]
rplE (HMPREF1038_00278): 50S ribosomal protein L5 [K02931]
rplF (HMPREF1038_00281): 50S ribosomal protein L6 [K02933]
HMPREF1038_01341: ribosomal protein L7/L12 [K02935]
HMPREF1038_02212: ribosomal protein L9 [K02939]
HMPREF1038_01342: ribosomal protein L10 [K02864]
HMPREF1038_00654: ribosomal protein L11 [K02867]
rplM (HMPREF1038_00350): 50S ribosomal protein L13 [K02871]
rplN (HMPREF1038_00276): 50S ribosomal protein L14 [K02874]
rplO (HMPREF1038_00285): 50S ribosomal protein L15 [K02876]
rplP (HMPREF1038_00273): 50S ribosomal protein L16 [K02878]
rplQ (HMPREF1038_00292): 50S ribosomal protein L17 [K02879]
HMPREF1038_00282: ribosomal protein L18 [K02881]
rplS (HMPREF1038_01299): 50S ribosomal protein L19 [K02884]
HMPREF1038_00981: ribosomal protein L20 [K02887]
HMPREF1038_01074: ribosomal protein L21 [K02888]
rplV (HMPREF1038_00271): 50S ribosomal protein L22 [K02890]
rplW (HMPREF1038_00268): 50S ribosomal protein L23 [K02892]
rplX (HMPREF1038_00277): 50S ribosomal protein L24 [K02895]
HMPREF1038_01072: ribosomal protein L27 [K02899]
rpmB (HMPREF1038_00483): 50S ribosomal protein L28 [K02902]
rpmC (HMPREF1038_00274): 50S ribosomal protein L29 [K02904]
HMPREF1038_00284: ribosomal protein L30 [K02907]
rpmE (HMPREF1038_01305): 50S ribosomal protein L31 [K02909]
rpmF (HMPREF1038_02150): 50S ribosomal protein L32 [K02911]
rpmG (HMPREF1038_02151): ribosomal protein L33 [K02913]
HMPREF1038_01978: ribosomal protein L34 [K02914]
HMPREF1038_00980: ribosomal protein L35 [K02916]
HMPREF1038_02250: 16S ribosomal RNA [K01977]
HMPREF1038_02258: 16S ribosomal RNA [K01977]
HMPREF1038_02261: 16S ribosomal RNA [K01977]
HMPREF1038_02255: 16S ribosomal RNA [K01977]
HMPREF1038_02260: 23S ribosomal RNA [K01980]
HMPREF1038_02251: 23S ribosomal RNA [K01980]
HMPREF1038_02257: 23S ribosomal RNA [K01980]
HMPREF1038_02254: 23S ribosomal RNA [K01980]
HMPREF1038_02253: 5S ribosomal RNA [K01985]
HMPREF1038_02252: 5S ribosomal RNA [K01985]
HMPREF1038_02259: 5S ribosomal RNA [K01985]
HMPREF1038_02256: 5S ribosomal RNA [K01985]
